Path2Models BMID000000142732: Amino sugar and nucleotide sugar metabolism
Organism: butyrate-producing bacterium SM4/1
16 reactions and 13 genes.
The model assigns no subsystems; reactions are grouped by the KEGG pathway of their KEGG reaction, so a group may be only a fragment of its pathway. Arrows are two-way because the pipeline did not curate directions.

reaction | equation | compartment | EC | gene rule | PMID
MNXR5459_i: UDP-glucuronate 4-epimerase | UDP-alpha-D-galacturonate <-> UDP-alpha-D-glucuronate(3-) | intracellular | 5.1.3.6 | CL3_12070 | -
MNXR56251_i: UDP-N-acetylmuramate:NADP+ oxidoreductase | H(+) + NADH(2-) + UDP-N-acetyl-3-O-(1-carboxylatovinyl)-alpha-D-glucosamine <-> UDP-N-acetyl-alpha-D-muramate + NAD(+) | intracellular | 1.1.1.158 | CL3_31710 | -
MNXR15326_i: CDP-4-dehydro-3,6-dideoxy-D-glucose:NAD+ 3-oxydoreductase | H(+) + NADH(2-) + CDP-4-dehydro-6-deoxy-D-glucose(2-) <-> CDP-4-dehydro-3,6-dideoxy-D-glucose(2-) + H2O + NAD(+) | intracellular | 1.17.1.1 | CL3_13420 | -
MNXR15327_i: CDP-4-dehydro-3,6-dideoxy-D-glucose:NADP+ 3-oxydoreductase | H(+) + CDP-4-dehydro-6-deoxy-D-glucose(2-) + NADPH <-> CDP-4-dehydro-3,6-dideoxy-D-glucose(2-) + H2O + NADP(+) | intracellular | 1.17.1.1 | CL3_13420 | -
MNXR55988_i: UDP-N-acetylmuramate:NADP+ oxidoreductase | H(+) + UDP-N-acetyl-3-O-(1-carboxylatovinyl)-alpha-D-glucosamine + NADPH <-> NADP(+) + UDP-N-acetyl-alpha-D-muramate | intracellular | 1.1.1.158 | CL3_31710 | -
MNXR55038_i: N-Acetyl-D-glucosamine 6-phosphate 2-epimerase | N-acetyl-D-glucosamine 6-phosphate <-> N-acetyl-D-mannosamine-6-phosphate | intracellular | 5.1.3.9 | CL3_15590 | -
MNXR5635_i: chitobiose N-acetylglucosaminohydrolase | N,N'-diacetylchitobiose + H2O <-> 2 N-acetyl-D-glucosamine | intracellular | 3.2.1.52 | CL3_29390 | -
MNXR15051_i: CDPglucose 4,6-hydro-lyase | CDP-4-dehydro-6-deoxy-D-glucose(2-) + H2O <-> CDP-D-glucose(2-) | intracellular | 4.2.1.45 | CL3_13430 | -
MNXR35757_i: alpha-D-Glucose 6-phosphate ketol-isomerase | beta-D-fructofuranose 6-phosphate(2-) <-> alpha-D-glucose 6-phosphate(2-) | intracellular | 5.3.1.9 | CL3_03860 | -
MNXR34277_i: alpha-D-Glucose 1-phosphate 1,6-phosphomutase | alpha-D-glucose 6-phosphate(2-) <-> alpha-D-glucose 1-phosphate(2-) | intracellular | 5.4.2.10, 5.4.2.2, 5.4.2.5, 5.4.2.6, 5.4.2.8 | CL3_00180 | -
MNXR56013_i: UDP-glucose:alpha-D-galactose-1-phosphate uridylyltransferase | alpha-D-galactose 1-phosphate(2-) + UDP-D-glucose(2-) <-> alpha-D-glucose 1-phosphate(2-) + UDP-alpha-D-galactose | intracellular | 2.7.7.12 | CL3_02230 | -
MNXR55540_i: UTP:alpha-D-galactose-1-phosphate uridylyltransferase | H(+) + diphosphate(3-) + UDP-alpha-D-galactose <-> H(+) + UTP (3-) + alpha-D-galactose 1-phosphate(2-) | intracellular | 2.7.7.10 | CL3_02230 | -
MNXR14890_i: ATP:alpha-D-glucose 6-phosphotransferase | H(+) + alpha-D-glucose 6-phosphate(2-) + ADP <-> ATP + alpha-D-glucose | intracellular | 2.7.1.1, 2.7.1.2 | CL3_03750 or CL3_21060 | -
MNXR14977_i: Polyphosphate:D-glucose 6-phosphotransferase | an oligophosphate + alpha-D-glucose <-> an oligophosphate + alpha-D-glucose 6-phosphate(2-) | intracellular | 2.7.1.63 | CL3_03750 or CL3_21060 | -
MNXR37162_i: L-glutamine:D-fructose-6-phosphate isomerase (deaminating) | L-glutamine zwitterion + beta-D-fructofuranose 6-phosphate(2-) <-> 2-ammonio-2-deoxy-D-glucopyranose 6-phosphate(1-) + L-glutamate | intracellular | 2.6.1.16 | CL3_26900 or CL3_15610 | -
MNXR37125_i: D-glucosamine-6-phosphate aminohydrolase (ketol isomerizing) | H2O + 2-ammonio-2-deoxy-D-glucopyranose 6-phosphate(1-) <-> NH4(+) + beta-D-fructofuranose 6-phosphate(2-) | intracellular | 3.5.99.6 | CL3_15610 or CL3_26900 | -